AGORA2 Bacillus subtilis str 168: Methionine and cysteine metabolism
Organism: Bacillus subtilis str 168
30 reactions and 36 genes.

- O-Acetyl-L-homoserine + Reduced thioredoxin + thiosulfate(2-) ⇌ Acetate + H+ + L-homocysteine + Sulfite + Oxidized thioredoxin in the cytosol. O-Acetyl-L-homoserine acetate-lyase (EC 2.5.1.49), encoded by 224308.1.peg.1188.
- O-Acetyl-L-serine + Reduced thioredoxin + thiosulfate(2-) ⇌ Acetate + L-cysteine + H+ + Sulfite + Oxidized thioredoxin in the cytosol. cysteine synthase (Thiosulfate) (EC 2.5.1.47), encoded by 224308.1.peg.3000 or 224308.1.peg.73.
- L-cysteine + H2O → Hydrogen sulfide + Ammonium + Pyruvate in the cytosol. Cysteine Desulfhydrase (EC 4.4.1.1), encoded by g.423.peg.2401 or (g.423.peg.2720 or g.423.peg.597).
- O-Acetyl-L-serine + Hydrogen sulfide → Acetate + L-cysteine + H+ in the cytosol. cysteine synthase (EC 2.5.1.47), encoded by 224308.113.2814_8.peg or 224308.113.3088_5.peg or 224308.113.73_5.peg.
- O-Acetyl-L-homoserine + L-cysteine → Acetate + L-cystathionine + H+ in the cytosol. O-Acetyl-L-homoserine succinate-lyase (adding cysteine) (EC 2.5.1.48), encoded by 224308.113.1221.peg.
- L-cystathionine + H2O → 2-Oxobutanoate + L-cysteine + Ammonium in the cytosol. Cystathionine G-Lyase (EC 4.4.1.1), encoded by g.423.peg.2401.
- L-cysteine + O-Succinyl-L-homoserine ⇌ L-cystathionine + H+ + Succinate in the cytosol. O-succinylhomoserine lyase reversible (EC 4.2.99.9), encoded by 224308.1.peg.1188.
- Hydrogen sulfide + O-Succinyl-L-homoserine → H+ + L-homocysteine + Succinate in the cytosol. O-succinylhomoserine lyase (H2S), irreversible (EC 4.2.99.9), encoded by 224308.1.peg.1188.
- S-Adenosyl-L-homocysteine + H2O ⇌ Adenosine + L-homocysteine in the cytosol. Adenosylhomocysteinase (EC 3.3.1.1), encoded by g.423.peg.3771.
- L-homocysteine + L-serine → L-cystathionine + H2O in the cytosol. Cystathionine Beta-Synthase (EC 4.2.1.22), encoded by 224308.113.2814_8.peg or 224308.113.3088_5.peg or 224308.113.73_5.peg.
- S-Adenosyl-L-methionine + L-homocysteine → S-Adenosyl-L-homocysteine + H+ + L-methionine in the cytosol. homocysteine S-methyltransferase (EC 2.1.1.10), encoded by 224308.113.240.peg.
- 5 Methyltetrahydropteroyltri L glutamate + S-Adenosyl-L-homocysteine + H+ ⇌ S-Adenosyl-L-methionine + Tetrahydropteroyltri L glutamate in the cytosol. Methyltransferase (EC 2.1.1.-), encoded by g.423.peg.589.
- S-Adenosyl-L-methionine + DNA cytosine → S-Adenosyl-L-homocysteine + DNA 5-methylcytosine + H+ in the cytosol. S-Adenosyl-L-methionine DNA cytosine-5--methyltransferase, encoded by g.423.peg.2551.
- S-Adenosyl-L-homocysteine + H2O ⇌ Adenine + S-Ribosyl-L-homocysteine in the cytosol. S-adenosylhomocysteine nucleosidase reversible (EC 3.2.2.9), encoded by g.423.peg.2849 and g.423.peg.2849.
- S-Ribosyl-L-homocysteine → 4,5-dihydroxy-2,3-pentanedione + L-homocysteine in the cytosol. S-ribosylhomocysteine cleavage enzyme (EC 4.4.1.21), encoded by g.423.peg.2167.
- L-homocysteine + S-Methyl-L-methionine → H+ + 2 L-methionine in the cytosol. Homocysteine Methyltransferase (EC 2.1.1.10), encoded by g.423.peg.1285.
- ATP + H2O + L-methionine → S-Adenosyl-L-methionine + phosphate + Diphosphate in the cytosol. Methionine Adenosyltransferase (EC 2.5.1.6), encoded by g.423.peg.2408.
- L-Methionine Sulfoxide + Reduced thioredoxin ⇌ H2O + L-methionine + Oxidized thioredoxin in the cytosol. L-methionine-S-oxide reductase, reversible (EC 1.8.4.13, 1.8.4.14), encoded by g.423.peg.1597.
- 5 Methyltetrahydropteroyltri L glutamate + L-homocysteine → L-methionine + Tetrahydropteroyltri L glutamate in the cytosol. 5 methyltetrahydropteroyltriglutamate homocysteine S methyltransferase (EC 2.1.1.14), encoded by 224308.113.1363_18.peg or 224308.113.4006_20.peg or 224308.113.4007_20.peg.
- 2-Hydroxy-3-keto-5-methylthiopentenyl-1-phosphate → 2,3-diketo-5-methylthio-1-phosphopentane in the cytosol. 2-Hydroxy-3-keto-5-methylthiopentenyl-1-phosphate isomerase (EC 5.3.2.5), encoded by g.423.peg.423.
- 2,3-diketo-5-methylthio-1-phosphopentane + H2O → 1,2-Dihydroxy-5-(Methylthio)Pent-1-En-3-One + H+ + phosphate in the cytosol. Acireductone Synthase (Homo Sapiens), encoded by g.423.peg.41.
- 1,2-Dihydroxy-5-(Methylthio)Pent-1-En-3-One + O2 → 2-keto-4-methylthiobutyrate + Formate + H+ in the cytosol. Acireductone Dixoygenase 1 (Homo Sapiens), encoded by g.423.peg.200.
- 2-keto-4-methylthiobutyrate + L-glutamate → 2-Oxoglutarate + L-methionine in the cytosol. 2-keto-4-methylthiobutyrate transamination (EC 2.6.1.5, 2.6.1.57), encoded by g.423.peg.282.
- L-homoserine + Succinyl-CoA → CoA + O-Succinyl-L-homoserine in the cytosol. homoserine O-succinyltransferase (EC 2.3.1.46), encoded by 224308.113.2264.peg.
- H2O + O-Succinyl-L-homoserine → 2-Oxobutanoate + H+ + Ammonium + Succinate in the cytosol. O-succinylhomoserine lyase (elimination), encoded by g.423.peg.208.
- 3-Mercaptolactate + NAD+ ⇌ H+ + 3-mercaptopyruvate + NADH in the cytosol. 3-Mercaptolactate:NAD+ Oxidoreductase (EC 1.1.1.27), encoded by g.423.peg.2511.
- hydrogen cyanide + 3-mercaptopyruvate → H+ + Pyruvate + thiocyanate in the cytosol. 3-Mercaptopyruvate Sulfurtransferase (EC 2.8.1.2), encoded by g.423.peg.2816.
- Phosphoadenosine phosphosulfate + Reduced thioredoxin → 2 H+ + adenosine 3,5-bismonophosphate(4-) + Sulfite + Oxidized thioredoxin in the cytosol. RE3009C, encoded by (g.423.peg.907 or g.423.peg.709) and (g.423.peg.709 or g.423.peg.907).
- Acetyl-CoA + L-serine → O-Acetyl-L-serine + CoA in the cytosol. Serine acetyltransferase (EC 2.3.1.30), encoded by 224308.113.1470_3.peg or 224308.113.93_1.peg.
- L-serine → Ammonium + Pyruvate in the cytosol. L-Serine Ammonia-Lyase Ec:4.3.1.17, encoded by g.423.peg.583 and g.423.peg.168.